339862.0 (lanl/friendlyNets): Cysteine and methionine metabolism
Organism: Desulfosporosinus youngiae
18 reactions and 24 genes.
The model file names no subsystems; reactions are grouped by the subsystem or pathway that their identifiers have in BiGG, VMH, KEGG or MetaCyc, so a group may be only a fragment of its pathway.

1. acetyl-CoA:L-serine O-acetyltransferase (rxn00423_c0), EC 2.3.1.30
   Acetyl-CoA + L-Serine => CoA + O-Acetyl-L-serine  (cytosol)
   Genes: EHQ87442.1

2. O3-acetyl-L-serine:hydrogen-sulfide 2-amino-2-carboxyethyltransferase (rxn00649_c0), EC 2.5.1.47, 2.5.1.65
   H2S + O-Acetyl-L-serine => Acetate + L-Cysteine  (cytosol)
   Genes: EHQ88462.1 or EHQ88004.1

3. L-Cysteine:2-oxoglutarate aminotransferase (rxn00647_c0), EC 2.6.1.1, 2.6.1.3
   2-Oxoglutarate + L-Cysteine <=> Mercaptopyruvate + L-Glutamate  (cytosol)
   Genes: EHQ90399.1 or EHQ87871.1 or EHQ87852.1 or EHQ90333.1 or EHQ90123.1 or EHQ89903.1

4. O-Succinyl-L-homoserine succinate-lyase (adding cysteine) (rxn15395_c0), EC 2.5.1.48, 4.2.99.9
   L-Cysteine + O-Succinyl-L-homoserine <=> (2R)-2-azaniumyl-4-{[(2R)-2-azaniumyl-2-carboxylatoethyl]sulfanyl}butanoate + Succinate + H+  (cytosol)
   Genes: EHQ87635.1

5. S-Adenosyl-L-homocysteine homocysteinylribohydrolase (rxn00143_c0), EC 3.2.2.9
   H2O + S-Adenosyl-homocysteine <=> S-Ribosylhomocysteine + Adenine  (cytosol)
   Genes: EHQ89847.1

6. Methylthioadenosine methylthioribohydrolase (rxn01021_c0), EC 3.2.2.16, 3.2.2.9
   5-Methylthioadenosine + H2O <=> Adenine + 5-Methylthio-D-ribose  (cytosol)
   Genes: EHQ89847.1 and EHQ89847.1

7. S-methyl-5'-thioadenosine:phosphate S-methyl-5-thio-alpha-D-ribosyl-transferase (rxn01022_c0), EC 2.4.2.28
   Phosphate + 5-Methylthioadenosine <=> Adenine + methylthioribose-1-phosphate  (cytosol)
   Genes: EHQ91424.1

8. 5-Methylthio-5-deoxy-D-ribose-1-phosphate ketol-isomerase (rxn03057_c0), EC 5.3.1.23
   methylthioribose-1-phosphate <=> methylthioribulose-1-phosphate  (cytosol)
   Genes: EHQ91423.1

9. O-acetyl-L-homoserine:hydrogen sulfide S-(3-amino-3-carboxypropyl)transferase (rxn00952_c0), EC 2.5.1.49, 4.2.99.10
   H2S + O-Acetyl-L-homoserine => Acetate + Homocysteine  (cytosol)
   Genes: EHQ87635.1

10. 5-Methyltetrahydrofolate:L-homocysteine S-methyltransferase (rxn00693_c0), EC 2.1.1.13
   Homocysteine + 5-Methyltetrahydrofolate <=> L-Methionine + Tetrahydrofolate  (cytosol)
   Genes: EHQ91211.1 or EHQ91171.1 or EHQ90991.1

11. ATP:L-methionine S-adenosyltransferase (rxn00126_c0), EC 2.5.1.6
   H2O + ATP + L-Methionine => Phosphate + PPi + S-Adenosyl-L-methionine + H+  (cytosol)
   Genes: EHQ91472.1

12. S-adenosyl-L-methionine carboxy-lyase [(5-deoxy-5-adenosyl)(3-aminopropyl)methylsulfonium-forming] (rxn00127_c0), EC 4.1.1.50
   S-Adenosyl-L-methionine + H+ => CO2 + S-Adenosylmethioninamine  (cytosol)
   Genes: EHQ88364.1

13. S-Adenosylmethioninamine:putrescine 3-aminopropyltransferase (rxn01406_c0), EC 2.5.1.16
   S-Adenosylmethioninamine + Putrescine => H+ + 5-Methylthioadenosine + Spermidine  (cytosol)
   Genes: EHQ87608.1 or EHQ87354.1

14. L-methionine:oxidized-thioredoxin S-oxidoreductase (rxn06077_c0), EC 1.8.4.13, 1.8.4.14
   H2O + L-Methionine + trdox <=> L-Methionine S-oxide + trdrd  (cytosol)
   Genes: EHQ87924.1

15. O-acetyl-L-homoserine acetate-lyase (L-homocysteine forming) (rxn06078_c0)
   O-Acetyl-L-homoserine + H2S2O3 + trdrd => Acetate + H+ + Sulfite + Homocysteine + trdox  (cytosol)
   Genes: EHQ87635.1

16. S-Adenosyl-L-homocysteine hydrolase (rxn00141_c0), EC 3.3.1.1
   H2O + S-Adenosyl-homocysteine <=> Homocysteine + Adenosine  (cytosol)
   Genes: EHQ88818.1 or EHQ91699.1

17. Succinyl-CoA:L-homoserine O-succinyltransferase (rxn01304_c0), EC 2.3.1.46
   Succinyl-CoA + L-Homoserine => CoA + O-Succinyl-L-homoserine  (cytosol)
   Genes: EHQ87634.1

18. O4-succinyl-L-homoserine:hydrogen sulfide S-(3-amino-3-carboxypropyl)transferase (rxn05957_c0), EC 2.5.1.-, 2.5.1.48
   O-Succinyl-L-homoserine + H2S => Homocysteine + Succinate  (cytosol)
   Genes: EHQ87635.1